Tryptophan metabolism in Plasmodium falciparum (isolate HB3)
Subsystem of Path2Models BMID000000141246, a genome-scale metabolic model of Plasmodium falciparum (isolate HB3). It holds 2 reactions and 2 genes.
The model assigns no subsystems; reactions are grouped by the KEGG pathway of their KEGG reaction, so a group may be only a fragment of its pathway. Arrows are two-way because the pipeline did not curate directions.

1. Acetyl-CoA:acetyl-CoA C-acetyltransferase (MNXR341_i), EC 2.3.1.16, 2.3.1.9
   CoA + acetoacetyl-CoA(4-) <-> 2 acetyl-CoA(4-)  (intracellular)
   Genes: PFHG_03391

2. 2-oxoadipate dehydrogenase complex (MNXR103_i), EC 1.2.1.52, 1.2.4.2, 1.8.1.4, 2.3.1.61
   CoA + 2-oxoadipate(2-) + NAD(+) <-> NADH(2-) + CO(2) + glutaryl-CoA(5-)  (intracellular)
   Genes: PFHG_02520